# De Novo Triacylglycerol Biosynthesis TG(20:2(11Z,14Z)/18:3(9Z,12Z,15Z)/20:2(11Z,14Z)) (PW161949)

Organism: Bos taurus
Category: Metabolic
Propagated by homology from PW035532

## Description
A triglyceride (TG, triacylglycerol, TAG, or triacylglyceride) is an ester derived from glycerol and three fatty acids. Triglycerides are the main constituents of body fat in humans and other animals, as well as vegetable fat. They are also present in the blood to enable the bidirectional transference of adipose fat and blood glucose from the liver, and are a major component of human skin oils. (Wikipedia) De novo biosynthesis of triglycerides is also known as the phosphatidic acid pathway, and it is mainly associated with the liver and adipose tissue. All membrane-localized enzymes are coloured dark green in the image. First, dihydroxyacetone phosphate (or glycerone phosphate) from glycolysis is used by the cytosolic enzyme glycerol-3-phosphate dehydrogenase [NAD(+)] to synthesize sn-glycerol 3-phosphate. Second, the mitochondrial outer membrane enzyme glycerol-3-phosphate acyltransferase esterifies an acyl-group to the sn-1 position of sn-glycerol 3-phosphate to form 1-acyl-sn-glycerol 3-phosphate (lysophosphatidic acid or LPA). The next three steps are localized to the endoplasmic reticulum membrane. The enzyme 1-acyl-sn-glycerol-3-phosphate acyltransferase converts LPA into phosphatidic acid (1,2-diacyl-sn-glycerol 3-phosphate) by esterifying an acyl-group to the sn-2 position of the glycerol backbone. Next, magnesium-dependent phosphatidate phosphatase catalyzes the conversion of phosphatidic acid into diacylglycerol. Last, the enzyme diacylglycerol O-acyltransferase synthesizes triacylglycerol from diacylglycerol and a fatty acyl-CoA.

## Reactions among these elements
1. Dihydroxyacetone phosphate + NADH => Glycerol 3-phosphate + NAD; catalysed by Glycerol-3-phosphate dehydrogenase [NAD(+)], cytoplasmic (GPD1)
2. Eicosadienoyl-CoA + Glycerol 3-phosphate => Coenzyme A + LysoPA(20:2(11Z,14Z)/0:0); catalysed by Glycerol-3-phosphate acyltransferase (GNPAT)
3. LysoPA(20:2(11Z,14Z)/0:0) + α-Linolenoyl-CoA => Coenzyme A + PA(20:2(11Z,14Z)/18:3(9Z,12Z,15Z)); catalysed by 1-Acyl-sn-glycerol-3-phosphate acyltransferase
4. PA(20:2(11Z,14Z)/18:3(9Z,12Z,15Z)) + Water => DG(20:2(11Z,14Z)/18:3(9Z,12Z,15Z)/0:0) + Phosphate; catalysed by Phosphatidate phosphatase
5. DG(20:2(11Z,14Z)/18:3(9Z,12Z,15Z)/0:0) + Eicosadienoyl-CoA => TG(20:2(11Z,14Z)/18:3(9Z,12Z,15Z)/20:2(11Z,14Z)) + Coenzyme A; catalysed by Diacylglycerol O-acyltransferase

## Proteins
Glycerol-3-phosphate dehydrogenase [NAD(+)], cytoplasmic (GPD1, Q5EA88)

## Metabolites
Coenzyme A; DG(20:2(11Z,14Z)/18:3(9Z,12Z,15Z)/0:0); Dihydroxyacetone phosphate; Eicosadienoyl-CoA; Glycerol 3-phosphate; Hydrogen Ion; LysoPA(20:2(11Z,14Z)/0:0); NAD; NADH; PA(20:2(11Z,14Z)/18:3(9Z,12Z,15Z)); Phosphate; TG(20:2(11Z,14Z)/18:3(9Z,12Z,15Z)/20:2(11Z,14Z)); Water; α-Linolenoyl-CoA